One subsystem of SRR9275246.asm1 (Gibbons-Lab/2021_microbiome_course_data), a genome-scale metabolic model of an organism or community that the file does not name: 24 reactions and 17 genes.
The model file names no subsystems; reactions are grouped by the subsystem or pathway that their identifiers have in BiGG, VMH, KEGG or MetaCyc, so a group may be only a fragment of its pathway.

reaction | equation | compartment | EC | gene rule | PMID
Acireductone dioxygenase | 1,2-Dihydroxy-5-(methylthio)pent-1-en-3-one + O2 => 4-Methylthio-2-oxobutanoate + Formate + H+ | cytosol | 1.13.11.54 | - | -
Methionine transaminase | 4-Methylthio-2-oxobutanoate + L-Glutamate <=> 2-Oxoglutarate + H+ + L-Methionine | cytosol | 2.6.1.5, 2.6.1.57 | k141_19_199 | -
Methionine adenosyltransferase | ATP + H2O + L-Methionine => S-Adenosyl-L-methionine + Phosphate + Diphosphate | cytosol | 2.5.1.6 | k141_30_241 | -
Homocysteine S-methyltransferase | S-Adenosyl-L-methionine + L-Homocysteine => S-Adenosyl-L-homocysteine + H+ + L-Methionine | cytosol | 2.1.1.10 | k141_30_164 | -
S-adenosylhomocysteine nucleosidase | S-Adenosyl-L-homocysteine + H2O => Adenine + S-Ribosyl-L-homocysteine | cytosol | 3.2.2.9 | k141_10_110 or k141_19_116 | -
S-ribosylhomocysteine cleavage enzyme | S-Ribosyl-L-homocysteine => 4,5-dihydroxy-2,3-pentanedione + L-Homocysteine | cytosol | 4.4.1.21 | k141_10_115 | -
Cystathionine beta synthase | L-Homocysteine + L-Serine => L-Cystathionine + H2O | cytosol | 4.2.1.22 | k141_10_118 | -
Cystathionine g lyase | L-Cystathionine + H2O => 2-Oxobutanoate + L-Cysteine + Ammonium | cytosol | 4.4.1.1 | k141_10_117 or k141_24_21 | -
Metb1 (rev) | O Acetyl L homoserine + L-Cysteine <=> Acetate + L-Cystathionine + H+ | cytosol | 2.5.1.48 | k141_10_117 or k141_24_21 | -
HCYSS2 | Acetate + H+ + L-Homocysteine + Sulfite + Oxidized thioredoxin => O Acetyl L homoserine + Reduced thioredoxin + Thiosulfate | cytosol | - | k141_7_12 | -
O acetylhomoserine  thiol  lyase | O Acetyl L homoserine + Methanethiol => Acetate + H+ + L-Methionine | cytosol | 2.5.1.49 | k141_24_65 or k141_7_12 | -
Methionine g lyase | H2O + L-Methionine => 2-Oxobutanoate + Methanethiol + Ammonium | cytosol | 4.4.1.11 | k141_10_117 or k141_7_12 | -
O acetylhomoserine  thiol  lyase | O Acetyl L homoserine + Hydrogen sulfide => Acetate + H+ + L-Homocysteine | cytosol | 2.5.1.49 | k141_10_117 or k141_24_65 or k141_7_12 | -
Methionine synthase | 5-Methyltetrahydrofolate + L-Homocysteine => H+ + L-Methionine + 5,6,7,8-Tetrahydrofolate | cytosol | 2.1.1.13 | k141_9_34 | -
5 methyltetrahydropteroyltriglutamate homocysteine S methyltransferase | L-Homocysteine + 5 Methyltetrahydropteroyltri L glutamate C25H36N8O12 => Tetrahydropteroyltri L glutamate C24H34N8O12 + L-Methionine | cytosol | 2.1.1.14 | k141_9_34 | -
O succinylhomoserine lyase  H2S | Hydrogen sulfide + O-Succinyl-L-homoserine <=> L-Homocysteine + Succinate + H+ | cytosol | 2.5.1.-, 2.5.1.48 | k141_10_117 or k141_24_21 | -
O-succinylhomoserine lyase (H2S) | Hydrogen sulfide + O-Succinyl-L-homoserine <=> H+ + L-Homocysteine + Succinate | cytosol | 2.5.1.-, 2.5.1.48 | k141_10_117 or k141_24_20 or k141_7_12 | -
L-methionine-S-oxide reductase | L-Methionine Sulfoxide + Reduced thioredoxin => H2O + L-Methionine + Oxidized thioredoxin | cytosol | 1.8.4.13, 1.8.4.14 | k141_20_105 | -
L-methionine-R-sulfoxide reductase | L-methionine-R-sulfoxide + Reduced thioredoxin => H2O + L-Methionine + Oxidized thioredoxin | cytosol | 1.8.4.14 | k141_20_105 | -
Cystathionine b-lyase | L-Cystathionine + H2O => L-Homocysteine + Ammonium + Pyruvate | cytosol | 4.4.1.8 | k141_10_1 or k141_10_117 or k141_19_135 or k141_24_21 | -
O-succinylhomoserine lyase (L-cysteine) | L-Cysteine + O-Succinyl-L-homoserine => L-Cystathionine + H+ + Succinate | cytosol | 2.5.1.48 | k141_10_117 or k141_24_21 or k141_24_65 or k141_7_12 | -
Homoserine O trans acetylase | Acetyl-CoA + L-Homoserine => O Acetyl L homoserine + CoA | cytosol | 2.3.1.31 | k141_19_162 or k141_7_12 | -
Homoserine O-succinyltransferase | L-Homoserine + Succinyl-CoA => CoA + O-Succinyl-L-homoserine | cytosol | 2.3.1.46 | k141_19_162 | -
O succinylhomoserine lyase  elimination   reversible | H2O + O-Succinyl-L-homoserine => 2-Oxobutanoate + H+ + Ammonium + Succinate | cytosol | 2.5.1.48, 4.2.99.9 | k141_10_117 or k141_24_21 | -

Genes: k141_10_110, k141_19_116, k141_24_65, k141_7_12, k141_10_117, k141_19_199, k141_24_21, k141_10_1, k141_19_135, k141_10_118, k141_30_164, k141_19_162, k141_30_241, k141_9_34, k141_20_105, k141_10_115, k141_24_20

Subsystem: Methionine Metabolism